One subsystem of HOT1A3_Union_nogap_model_SEED_model (wosnat/HOT1A3-model), a genome-scale metabolic model of an organism or community that the file does not name: 10 reactions and 10 genes.
The model file names no subsystems; reactions are grouped by the subsystem or pathway that their identifiers have in BiGG, VMH, KEGG or MetaCyc, so a group may be only a fragment of its pathway.

- Methanol + CoM <-> H2O + Methyl CoM in the cytosol_0. Methanol: coenzyme M methyltransferase (EC 2.1.1.-, 2.1.1.90), encoded by ACZ81_RS08365 or ACZ81_RS13490.
- (CH3)3N + CoM <-> (CH3)2NH + Methyl CoM in the cytosol_0. Trimethylamine methyltransferase (EC 2.1.1.-), encoded by ACZ81_RS08365 or ACZ81_RS13490.
- Formaldehyde + D-Xylulose5-phosphate <-> Glyceraldehyde3-phosphate + Glycerone in the cytosol_0. D-Xylulose-5-phosphate:formaldehyde glycolaldehydetransferase (EC 2.2.1.3), encoded by ACZ81_RS13000.
- D-fructose-1,6-bisphosphate <-> Glycerone-phosphate + Glyceraldehyde3-phosphate in the cytosol_0. D fructose 1 6 bisphosphate D glyceraldehyde 3 phosphate lyase glycerone phosphate forming (EC 4.1.2.13), encoded by ACZ81_RS03955.
- L-Glutamate + Methanamine <-> NH3 + N-Methyl-L-glutamate in the cytosol_0. Methylamine:L-glutamate N-methyltransferase (EC 2.1.1.21), encoded by ACZ81_RS10350.
- ATP + D-fructose-6-phosphate -> ADP + H+ + D-fructose-1,6-bisphosphate in the cytosol_0. ATP:D-fructose-6-phosphate 1-phosphotransferase (EC 2.7.1.11), encoded by ACZ81_RS10020.
- H2O + D-fructose-1,6-bisphosphate -> Phosphate + D-fructose-6-phosphate in the cytosol_0. D-Fructose-1,6-bisphosphate 1-phosphohydrolase (EC 3.1.3.11), encoded by ACZ81_RS00890.
- NAD + S-(Hydroxymethyl)glutathione <-> NADH + H+ + S-Formylglutathione in the cytosol_0. S-(hydroxymethyl)glutathione dehydrogenase (EC 1.-.-.-, 1.1.1.284), encoded by ACZ81_RS15075 or ACZ81_RS05655.
- H2O + S-Formylglutathione <-> GSH + Formate + H+ in the cytosol_0. S-Formylglutathione hydrolase (EC 3.1.2.12), encoded by ACZ81_RS16350.
- GSH + Formaldehyde <-> S-(Hydroxymethyl)glutathione in the cytosol_0. S-(hydroxymethyl)glutathione synthase (EC 4.4.1.22), encoded by unknown gene.

Genes: ACZ81_RS10020, ACZ81_RS00890, ACZ81_RS03955, ACZ81_RS08365, ACZ81_RS13490, ACZ81_RS15075, ACZ81_RS05655, ACZ81_RS13000, ACZ81_RS10350, ACZ81_RS16350

Subsystem: Methane metabolism